Biosynthesis of unsaturated fatty acids in an organism or community that the file does not name
Subsystem of 1496.5989.PATRIC.KEGGprot.bhi (csbl/cdifficile_diet_interactions), a genome-scale metabolic model of an organism or community that the file does not name. It holds 11 reactions and 6 genes.
The model file names no subsystems; reactions are grouped by the subsystem or pathway that their identifiers have in BiGG, VMH, KEGG or MetaCyc, so a group may be only a fragment of its pathway.
Gene identifiers with a prefix, such as bhy:BHWA1_00910, appear to be sequence matches in KEGG and can belong to other species.

1. rxn07573 (rxn07573_c), EC 1.1.1.-
   3-Oxostearoyl-CoA + NADPH + H+ <=> 3-Hydroxystearoyl-CoA + NADP  (cytosol)
   Genes: bhy:BHWA1_00910 or dwd:DSCW_59070 or cdf:CD630_11820 or cdf:CD630_25770 or dwd:DSCW_59060

2. rxn11714 (rxn11714_c), EC 3.1.2.2
   (5Z,8Z,11Z,14Z,17Z)-Icosapentaenoyl-CoA + H2O => Eicosapentaenoic acid + CoA + H+  (cytosol)
   Genes: rst:ATY39_10555

3. rxn11717 (rxn11717_c), EC 3.1.2.2
   8,11,14-Icosatrienoyl-CoA + H2O => 8,11,14-Icosatrienoate + CoA + H+  (cytosol)
   Genes: rst:ATY39_10555

4. Arachidoyl-Coa Hydrolase (rxn25713_c), EC 3.1.2.2
   Icosanoyl-CoA + H2O => Arachidic acid + CoA + H+  (cytosol)
   Genes: rst:ATY39_10555

5. Oleoyl-CoA hydrolase (rxn33702_c), EC 3.1.2.-, 3.1.2.2
   Oleoyl-CoA + H2O => Oleate + CoA + H+  (cytosol)
   Genes: rst:ATY39_10555

6. rxn11713 (rxn11713_c), EC 3.1.2.2
   alpha-Linolenoyl-CoA + H2O => Linolenate + CoA + H+  (cytosol)
   Genes: rst:ATY39_10555

7. Stearoyl-CoA hydrolase (rxn25709_c), EC 3.1.2.2
   strcoa + H2O => ocdca + CoA + H+  (cytosol)
   Genes: rst:ATY39_10555

8. rxn11715 (rxn11715_c), EC 3.1.2.2
   (4Z,7Z,10Z,13Z,16Z,19Z)-Docosahexaenoyl-CoA + H2O => Docosahexaenoic acid + CoA + H+  (cytosol)
   Genes: rst:ATY39_10555

9. LINOLEOYL-RXN (rxn37686_c), EC 3.1.2.-, 3.1.2.2
   Linoleoyl-CoA + H2O => Linoleate + CoA + H+  (cytosol)
   Genes: rst:ATY39_10555

10. rxn11716 (rxn11716_c), EC 3.1.2.2
   gamma-Linolenoyl-CoA + H2O => Gamolenic acid + CoA + H+  (cytosol)
   Genes: rst:ATY39_10555

11. R08183 (rxn33728_c), EC 3.1.2.2
   Arachidonyl-CoA + H2O => Arachidonate + CoA + H+  (cytosol)
   Genes: rst:ATY39_10555